Glycine and Serine Metabolism in an organism or community that the file does not name
Subsystem of GCF_001421785 (apachecolab/GEM-Generation-Pipeline), a genome-scale metabolic model of an organism or community that the file does not name. It holds 11 reactions and 13 genes.
The model file names no subsystems; reactions are grouped by the subsystem or pathway that their identifiers have in BiGG, VMH, KEGG or MetaCyc, so a group may be only a fragment of its pathway.

reaction | equation | compartment | EC | gene rule | PMID
(S)-alpha-hydroxyglutarate dehydrogenase | (S)-2-Hydroxyglutarate + Nicotinamide adenine dinucleotide ⇌ 2-Oxoglutarate + H+ + Nicotinamide adenine dinucleotide - reduced | cytosol | 1.1.1.272, 1.1.1.399 | WP_056427566.1 | -
D-serine dehydrogenase | Nicotinamide adenine dinucleotide phosphate + D-Serine ⇌ 2-Aminomalonate semialdehyde + H+ + Nicotinamide adenine dinucleotide phosphate - reduced | cytosol | - | WP_056429119.1 | -
L-serine dehydrogenase | Nicotinamide adenine dinucleotide phosphate + L-Serine ⇌ 2-Aminomalonate semialdehyde + H+ + Nicotinamide adenine dinucleotide phosphate - reduced | cytosol | 1.1.1.276 | WP_056429119.1 | -
Homoserine dehydrogenase  NADH   irreversible | L-Aspartate 4-semialdehyde + H+ + Nicotinamide adenine dinucleotide - reduced → L-Homoserine + Nicotinamide adenine dinucleotide | cytosol | 1.1.1.3 | WP_056422744.1 | -
Phosphoglycerate dehydrogenase | 3-Phospho-D-glycerate + Nicotinamide adenine dinucleotide → 3-Phosphohydroxypyruvate + H+ + Nicotinamide adenine dinucleotide - reduced | cytosol | 1.1.1.95 | WP_056421664.1 or WP_056424150.1 | -
Phosphoserine transaminase | 3-Phosphohydroxypyruvate + L-Glutamate → 2-Oxoglutarate + O-Phospho-L-serine | cytosol | 2.6.1.52 | WP_056421665.1 | -
Phosphoserine phosphatase (L-serine) | H2O + O-Phospho-L-serine → Phosphate + L-Serine | cytosol | 3.1.3.3 | WP_056425696.1 or (WP_056422995.1 and WP_056425696.1) | -
Glycine hydroxymethyltransferase, reversible | L-Serine + 5,6,7,8-Tetrahydrofolate ⇌ Glycine + H2O + 5,10-Methylenetetrahydrofolate | cytosol | 2.1.2.1 | WP_056423066.1 | -
Glycine C-acetyltransferase | Acetyl-CoA + Glycine ⇌ L-2-Amino-3-oxobutanoate + Coenzyme A | cytosol | 2.3.1.29, 2.3.1.37 | WP_082441798.1 | -
L-serine deaminase | L-Serine → Ammonium + Pyruvate | cytosol | 4.3.1.15, 4.3.1.17, 4.3.1.19 | WP_056423529.1 or WP_056427979.1 or WP_235524011.1 | -
D-serine deaminase | D-Serine → Ammonium + Pyruvate | cytosol | 4.3.1.18 | WP_056427979.1 | -

Genes: WP_056427566.1, WP_056429119.1, WP_056423066.1, WP_082441798.1, WP_056422744.1, WP_056421664.1, WP_056424150.1, WP_056421665.1, WP_056425696.1, WP_056422995.1, WP_056427979.1, WP_056423529.1, WP_235524011.1